Nicotinate and nicotinamide metabolism - Gluconobacter oxydans 621H
KEGG pathway gox00760
Organism: Gluconobacter oxydans 621H (Prokaryotes > Bacteria > Alphaproteobacteria > Gluconobacter)
The steps and any description are KEGG's general ones. This genome's genes are matched to them by orthology.
Class: Metabolism > Metabolism of cofactors and vitamins

[Reactions]
Nicotinate D-ribonucleotide <=> Deamino-NAD+. ATP + Nicotinate D-ribonucleotide <=> Diphosphate + Deamino-NAD+ (R03005, EC 2.7.7.18). Catalysed by nicotinate-nucleotide adenylyltransferase: GOX1148.
Deamino-NAD+ => NAD+. ATP + Deamino-NAD+ + L-Glutamine + H2O <=> AMP + Diphosphate + NAD+ + L-Glutamate (R00257, EC 6.3.5.1). Catalysed by NAD+ synthase (glutamine-hydrolysing): GOX1121.
Succinate semialdehyde => Succinate. Succinate semialdehyde + NAD+ + H2O <=> Succinate + NADH + H+ (R00713, EC 1.2.1.16). Catalysed by succinate-semialdehyde dehydrogenase / glutarate-semialdehyde dehydrogenase: GOX0499, GOX1122.
Succinate semialdehyde => Succinate. Succinate semialdehyde + NADP+ + H2O <=> Succinate + NADPH + H+ (R00714, EC 1.2.1.16, 1.2.1.79). Catalysed by succinate-semialdehyde dehydrogenase / glutarate-semialdehyde dehydrogenase: GOX0499, GOX1122.
Nicotinate D-ribonucleotide <=> Nicotinate. Nicotinate D-ribonucleotide + Diphosphate + ADP + Orthophosphate <=> Nicotinate + 5-Phospho-alpha-D-ribose 1-diphosphate + ATP + H2O + H+ (R01724, EC 6.3.4.21). Catalysed by nicotinate phosphoribosyltransferase: GOX1770.
Deamino-NAD+ => Nicotinate D-ribonucleotide. Deamino-NAD+ + H2O <=> AMP + Nicotinate D-ribonucleotide (R03004, EC 3.6.1.9). Catalysed by nucleoside triphosphate diphosphatase: GOX1443.
Nicotinamide => Nicotinate. Nicotinamide + H2O <=> Nicotinate + Ammonia (R01268, EC 3.5.1.19). Catalysed by nicotinamidase/pyrazinamidase: GOX0170.
NAD+ => Nicotinamide D-ribonucleotide. NAD+ + H2O <=> AMP + Nicotinamide D-ribonucleotide (R00103, EC 3.6.1.9). Catalysed by nucleoside triphosphate diphosphatase: GOX1443.
Nicotinamide D-ribonucleotide <=> NAD+. ATP + Nicotinamide D-ribonucleotide <=> Diphosphate + NAD+ (R00137, EC 2.7.7.18). Catalysed by nicotinate-nucleotide adenylyltransferase: GOX1148.
NAD+ => NADP+. ATP + NAD+ <=> ADP + NADP+ (R00104, EC 2.7.1.23). Catalysed by NAD+ kinase: GOX0418.
NAD+ <=> NADP+. NADPH + NAD+ + H+ <=> NADP+ + NADH + H+ (R13176, EC 7.1.1.1). Catalysed by proton-translocating NAD(P)+ transhydrogenase subunit alpha: GOX0310, GOX0311; proton-translocating NAD(P)+ transhydrogenase subunit beta: GOX0312.
Nicotinamide D-ribonucleotide => Nicotinate D-ribonucleotide. Nicotinamide D-ribonucleotide + H2O <=> Nicotinate D-ribonucleotide + Ammonia (R02322, EC 3.5.1.42). Catalysed by nicotinamide-nucleotide amidase: GOX2296.
